A KEGG organism pathway
Organism: Bacteroides fragilis NCTC 9343 (Prokaryotes > Bacteria > Bacteroidota > Bacteroides)
Genes are placed on KEGG's reference pathway by orthology. The organism may not use every step.

Reactions
1D-myo-Inositol 3-phosphate => myo-Inositol. 1D-myo-Inositol 3-phosphate + H2O <=> myo-Inositol + Orthophosphate (R01187, EC 3.1.3.25). Catalysed by myo-inositol-1(or 4)-monophosphatase: suhB (BF9343_4079).
Inositol 1-phosphate => myo-Inositol. Inositol 1-phosphate + H2O <=> myo-Inositol + Orthophosphate (R01185, EC 3.1.3.25). Catalysed by myo-inositol-1(or 4)-monophosphatase: suhB.
Glycerone phosphate => D-Glyceraldehyde 3-phosphate. D-Glyceraldehyde 3-phosphate <=> Glycerone phosphate (R01015, EC 5.3.1.1). Catalysed by triosephosphate isomerase (TIM): tpiA (BF9343_3628).
myo-Inositol 4-phosphate => myo-Inositol. myo-Inositol 4-phosphate + H2O <=> myo-Inositol + Orthophosphate (R01186, EC 3.1.3.25). Catalysed by myo-inositol-1(or 4)-monophosphatase: suhB.

This pathway is Inositol phosphate metabolism - Bacteroides fragilis NCTC 9343.
KEGG pathway bfs00562
Class: Metabolism > Carbohydrate metabolism
